Glycine, serine and threonine metabolism - Mycolicibacterium smegmatis INHR1
KEGG pathway msn00260
Organism: Mycolicibacterium smegmatis INHR1 (Prokaryotes > Bacteria > Actinomycetota > Mycolicibacterium)
Projected from a reference pathway through KEGG orthologs, so not all of it need apply to this organism.
Class: Metabolism > Amino acid metabolism

Threonine biosynthesis, aspartate => homoserine => threonine (module M00018, complete in this genome)
1. L-Aspartate => 4-Phospho-L-aspartate. ATP + L-Aspartate <=> ADP + 4-Phospho-L-aspartate (R00480, EC 2.7.2.4). Catalysed by aspartate kinase: LI99_30945.
2. 4-Phospho-L-aspartate => L-Aspartate 4-semialdehyde. L-Aspartate 4-semialdehyde + Orthophosphate + NADP+ <=> 4-Phospho-L-aspartate + NADPH + H+ (R02291, EC 1.2.1.11). Catalysed by aspartate-semialdehyde dehydrogenase: LI99_30940.
3. L-Aspartate 4-semialdehyde <=> L-Homoserine. L-Homoserine + NAD+ <=> L-Aspartate 4-semialdehyde + NADH + H+ (R01773, EC 1.1.1.3). Catalysed by homoserine dehydrogenase: LI99_24515. Alternatively: L-Homoserine + NADP+ <=> L-Aspartate 4-semialdehyde + NADPH + H+ (R01775, EC 1.1.1.3). Catalysed by homoserine dehydrogenase: LI99_24515.
4. L-Homoserine => O-Phospho-L-homoserine. ATP + L-Homoserine <=> ADP + O-Phospho-L-homoserine (R01771, EC 2.7.1.39). Catalysed by homoserine kinase: LI99_24505.
5. O-Phospho-L-homoserine => L-Threonine. O-Phospho-L-homoserine + H2O <=> L-Threonine + Orthophosphate (R01466, EC 4.2.3.1). Catalysed by threonine synthase: LI99_24510.

Ectoine biosynthesis, aspartate => ectoine (module M00033, complete in this genome)
1. L-Aspartate => 4-Phospho-L-aspartate. Reaction R00480 (LI99_30945), as in step 1 of module M00018.
2. 4-Phospho-L-aspartate => L-Aspartate 4-semialdehyde. Reaction R02291 (LI99_30940), as in step 2 of module M00018.
3. L-Aspartate 4-semialdehyde => L-2,4-Diaminobutanoate. L-Glutamate + L-Aspartate 4-semialdehyde <=> 2-Oxoglutarate + L-2,4-Diaminobutanoate (R06977, EC 2.6.1.76). Catalysed by diaminobutyrate-2-oxoglutarate transaminase: LI99_19380.
4. L-2,4-Diaminobutanoate => N(gamma)-Acetyldiaminobutyrate. L-2,4-Diaminobutanoate + Acetyl-CoA <=> N(gamma)-Acetyldiaminobutyrate + CoA (R06978, EC 2.3.1.178). Catalysed by L-2,4-diaminobutyric acid acetyltransferase: LI99_19385.
5. N(gamma)-Acetyldiaminobutyrate => Ectoine. N(gamma)-Acetyldiaminobutyrate <=> H2O + Ectoine (R06979, EC 4.2.1.108). Catalysed by L-ectoine synthase: ectC (LI99_19375).

Serine biosynthesis, glycerate-3P => serine (module M00020, complete in this genome)
1. 3-Phospho-D-glycerate <=> 3-Phosphonooxypyruvate. 3-Phospho-D-glycerate + NAD+ <=> 3-Phosphonooxypyruvate + NADH + H+ (R01513, EC 1.1.1.95). Catalysed by D-3-phosphoglycerate dehydrogenase / 2-oxoglutarate reductase: LI99_11825.
2. 3-Phosphonooxypyruvate <=> O-Phospho-L-serine. O-Phospho-L-serine + 2-Oxoglutarate <=> 3-Phosphonooxypyruvate + L-Glutamate (R04173, EC 2.6.1.52). Catalysed by phosphoserine aminotransferase: LI99_28110.
3. O-Phospho-L-serine => L-Serine. O-Phospho-L-serine + H2O <=> L-Serine + Orthophosphate (R00582, EC 3.1.3.3). Catalysed by phosphoserine phosphatase: LI99_05170, LI99_11545.

Glycine cleavage system (module M00621, complete in this genome)
1. Glycine + Lipoylprotein <=> [Protein]-S8-aminomethyldihydrolipoyllysine + CO2 (R03425, EC 1.4.4.2). Catalysed by glycine cleavage system P protein (glycine dehydrogenase): LI99_18115.
2. [Protein]-S8-aminomethyldihydrolipoyllysine + Tetrahydrofolate <=> Dihydrolipoylprotein + 5,10-Methylenetetrahydrofolate + Ammonia (R04125, EC 2.1.2.10). Catalysed by glycine cleavage system T protein (aminomethyltransferase): LI99_21210.
3. Dihydrolipoylprotein => Lipoylprotein. Dihydrolipoylprotein + NAD+ <=> Lipoylprotein + NADH + H+ (R03815, EC 1.8.1.4). Catalysed by dihydrolipoyl dehydrogenase: LI99_04490.
4. From the substrate of step 2: Glycine + Tetrahydrofolate => Ammonia + 5,10-Methylenetetrahydrofolate. Glycine + Tetrahydrofolate + NAD+ <=> 5,10-Methylenetetrahydrofolate + Ammonia + CO2 + NADH + H+ (R01221, EC 1.4.1.27). Catalysed by glycine cleavage system P protein (glycine dehydrogenase): LI99_18115; dihydrolipoyl dehydrogenase: LI99_04490; glycine cleavage system T protein (aminomethyltransferase): LI99_21210; glycine cleavage system H protein: LI99_18145.

Cysteine biosynthesis, homocysteine + serine => cysteine (module M00338, complete in this genome)
1. L-Serine + L-Homocysteine => L-Cystathionine. L-Serine + L-Homocysteine <=> L-Cystathionine + H2O (R01290, EC 4.2.1.22). Catalysed by cystathionine beta-synthase: LI99_26065.
2. L-Cystathionine <=> L-Cysteine. L-Cystathionine + H2O <=> L-Cysteine + Ammonia + 2-Oxobutanoate (R01001, EC 4.4.1.1). Catalysed by cystathionine gamma-lyase: LI99_11905.

Further reactions
- Glycine <=> L-Serine. 5,10-Methylenetetrahydrofolate + Glycine + H2O <=> Tetrahydrofolate + L-Serine (R00945, EC 2.1.2.1). Catalysed by glycine hydroxymethyltransferase: LI99_25965.
- L-Serine => Pyruvate. L-Serine <=> Pyruvate + Ammonia (R00220, EC 4.3.1.17, 4.3.1.19). Catalysed by L-serine dehydratase: LI99_17120; threonine dehydratase: LI99_15830, LI99_17585.
- Ectoine => N(alpha)-Acetyl-L-2,4-diaminobutyrate. Ectoine + H2O <=> N(alpha)-Acetyl-L-2,4-diaminobutyrate (R09800, EC 3.5.4.44). Catalysed by ectoine hydrolase: LI99_12415.
- Betaine aldehyde => Betaine. Betaine aldehyde + NAD+ + H2O <=> Betaine + NADH + 2 H+ (R02565, EC 1.2.1.8). Catalysed by betaine-aldehyde dehydrogenase: LI99_08320.
- Betaine aldehyde => Betaine. Betaine aldehyde + NADP+ + H2O <=> Betaine + NADPH + 2 H+ (R02566, EC 1.2.1.8). Catalysed by betaine-aldehyde dehydrogenase: LI99_08320.
- Ectoine => 5-Hydroxyectoine. Ectoine + 2-Oxoglutarate + Oxygen <=> 5-Hydroxyectoine + Succinate + CO2 (R08050, EC 1.14.11.55). Catalysed by ectoine hydroxylase: LI99_19370.
- 5-Hydroxyectoine <=> (2S,3S)-2-Acetamido-3-hydroxy-4-aminobutyrate. 5-Hydroxyectoine + H2O <=> (2S,3S)-2-Acetamido-3-hydroxy-4-aminobutyrate (R13638, EC 3.5.4.44). Catalysed by ectoine hydrolase: LI99_12415.
- L-Threonine <=> Glycine. L-Threonine <=> Glycine + Acetaldehyde (R00751, EC 4.1.2.48). Catalysed by threonine aldolase: LI99_22045.
- Aminoacetone => Methylglyoxal. Aminoacetone + H2O + Oxygen <=> Methylglyoxal + Ammonia + Hydrogen peroxide (R02529, EC 1.4.3.21, 1.4.3.4). Catalysed by monoamine oxidase: LI99_10150; primary-amine oxidase: tynA (LI99_12575), LI99_19115.
- Glycine <=> L-Allothreonine. L-Allothreonine <=> Glycine + Acetaldehyde (R06171, EC 4.1.2.48). Catalysed by threonine aldolase: LI99_22045.
- L-Threonine => 2-Oxobutanoate. L-Threonine <=> 2-Oxobutanoate + Ammonia (R00996, EC 4.3.1.19). Catalysed by threonine dehydratase: LI99_15830, LI99_17585.
- L-Serine => L-Cysteine. L-Serine + Hydrogen sulfide <=> L-Cysteine + H2O (R00891, EC 4.2.1.22). Catalysed by cystathionine beta-synthase: LI99_26065.
- L-Serine => Phosphatidylserine. CDP-diacylglycerol + L-Serine <=> CMP + Phosphatidylserine (R01800, EC 2.7.8.8). Catalysed by CDP-diacylglycerol---serine O-phosphatidyltransferase: LI99_04275.
- L-Serine => L-Tryptophan. L-Serine + Indoleglycerol phosphate <=> L-Tryptophan + D-Glyceraldehyde 3-phosphate + H2O (R02722, EC 4.2.1.20). Catalysed by tryptophan synthase alpha chain: LI99_16020; tryptophan synthase beta chain: LI99_16015; tryptophan synthase beta chain: LI99_16450.
- D-Glycerate => 2-Phospho-D-glycerate. D-Glycerate + ATP <=> 2-Phospho-D-glycerate + ADP (R08572, EC 2.7.1.165). Catalysed by glycerate 2-kinase: LI99_12585.
- 2-Phospho-D-glycerate <=> 3-Phospho-D-glycerate (R01518, EC 5.4.2.11). Catalysed by 2,3-bisphosphoglycerate-dependent phosphoglycerate mutase: gpmA (LI99_04640), LI99_31340.

Modules complete in this genome
- Serine biosynthesis, glycerate-3P => serine (M00020)
- Ectoine biosynthesis, aspartate => ectoine (M00033)
- Cysteine biosynthesis, homocysteine + serine => cysteine (M00338)
- Threonine biosynthesis, aspartate => homoserine => threonine (M00018)
- Glycine cleavage system (M00621)
